One subsystem of GCA_002222615.2 (dienerlab/2026_strain_course), a genome-scale metabolic model of an organism or community that the file does not name: 10 reactions and 2 genes.

reaction | equation | compartment | EC | gene rule | PMID
(2E,6E)-farnesyl-diphosphate:isopentenyl-diphosphate cistransferase (adding 8 isopentenyl units) | 7 Isopentenyldiphosphate + trans,trans,cis-Geranylgeranyl diphosphate => 7 H+ + 7 PPi + Bactoprenyl diphosphate | cytosol | 2.5.1.31 | CP022412_2_1078 | -
Undecaprenyl-diphosphate phosphohydrolase | H2O + Bactoprenyl diphosphate => 2 H+ + Phosphate + Undecaprenylphosphate | cytosol | 3.6.1.27 | CP022412_2_717 | -
Undecaprenyl diphosphate synthase | 8 Isopentenyldiphosphate + Farnesyldiphosphate => 8 H+ + 8 PPi + Bactoprenyl diphosphate | cytosol | 2.5.1.31 | CP022412_2_1078 | -
trans,trans,cis-geranylgeranyl-diphosphate:isopentenyl-diphosphate | H+ + Isopentenyldiphosphate + trans,trans,cis-Geranylgeranyl diphosphate => PPi + ditrans,dicis-Pentaprenyl diphosphate | cytosol | 2.5.1.31 | CP022412_2_1078 | -
ditrans,dicis-pentaprenyl-diphosphate:isopentenyl-diphosphate | Isopentenyldiphosphate + ditrans,dicis-Pentaprenyl diphosphate => H+ + PPi + ditrans,tricis-Hexaprenyl diphosphate | cytosol | 2.5.1.31 | CP022412_2_1078 | -
ditrans,tricis-hexaprenyl-diphosphate:isopentenyl-diphosphate | Isopentenyldiphosphate + ditrans,tricis-Hexaprenyl diphosphate => H+ + PPi + ditrans,tetracis-Heptaprenyl diphosphate | cytosol | 2.5.1.31 | CP022412_2_1078 | -
ditrans,tetracis-heptaprenyl-diphosphate:isopentenyl-diphosphate | Isopentenyldiphosphate + ditrans,tetracis-Heptaprenyl diphosphate => H+ + PPi + ditrans,pentacis-Octaprenyl diphosphate | cytosol | 2.5.1.31 | CP022412_2_1078 | -
ditrans,pentacis-octaprenyl-diphosphate:isopentenyl-diphosphate | Isopentenyldiphosphate + ditrans,pentacis-Octaprenyl diphosphate => H+ + PPi + ditrans,hexacis-Nonaprenyl diphosphate | cytosol | 2.5.1.31 | CP022412_2_1078 | -
ditrans,hexacis-nonaprenyl-diphosphate:isopentenyl-diphosphate | Isopentenyldiphosphate + ditrans,hexacis-Nonaprenyl diphosphate => 3 H+ + PPi + all trans Decaprenyl diphosphate | cytosol | 2.5.1.31 | CP022412_2_1078 | -
Di-trans-poly-cis-decaprenylcistransferase | Isopentenyldiphosphate + all trans Decaprenyl diphosphate => H+ + PPi + Bactoprenyl diphosphate | cytosol | 2.5.1.31 | CP022412_2_1078 | -

Genes: CP022412_2_717, CP022412_2_1078

Subsystem: di-trans,poly-cis-undecaprenyl phosphate biosynthesis